One subsystem of SRR9206439.asm1 (Gibbons-Lab/2021_microbiome_course_data), a genome-scale metabolic model of an organism or community that the file does not name: 223 reactions and 82 genes (part 2 of 2).
The model file names no subsystems; reactions are grouped by the subsystem or pathway that their identifiers have in BiGG, VMH, KEGG or MetaCyc, so a group may be only a fragment of its pathway.

reaction | equation | compartment | EC | gene rule | PMID
Phosphatidate transport via ABC system (n-C14:0, periplasm) | ATP [cytosol] + H2O [cytosol] + 1,2-ditetradecanoyl-sn-glycerol 3-phosphate [cytosol] => ADP [cytosol] + H+ [cytosol] + 1,2-ditetradecanoyl-sn-glycerol 3-phosphate [periplasm] + Phosphate [cytosol] | several | - | k141_100_28 | -
Phosphatidate transport via ABC system (n-C14:1, periplasm) | ATP [cytosol] + H2O [cytosol] + 1,2-ditetradec-7-enoyl-sn-glycerol 3-phosphate [cytosol] => ADP [cytosol] + H+ [cytosol] + 1,2-ditetradec-7-enoyl-sn-glycerol 3-phosphate [periplasm] + Phosphate [cytosol] | several | - | k141_100_28 | -
Phosphatidate transport via ABC system (n-C16:0, periplasm) | ATP [cytosol] + H2O [cytosol] + 1,2-dihexadecanoyl-sn-glycerol 3-phosphate [cytosol] => ADP [cytosol] + H+ [cytosol] + 1,2-dihexadecanoyl-sn-glycerol 3-phosphate [periplasm] + Phosphate [cytosol] | several | - | k141_100_28 | -
Phosphatidate transport via ABC system (n-C16:1, periplasm) | ATP [cytosol] + H2O [cytosol] + 1,2-dihexadec-9-enoyl-sn-glycerol 3-phosphate [cytosol] => ADP [cytosol] + H+ [cytosol] + 1,2-dihexadec-9-enoyl-sn-glycerol 3-phosphate [periplasm] + Phosphate [cytosol] | several | - | k141_100_28 | -
Phosphatidate transport via ABC system (n-C18:0, periplasm) | ATP [cytosol] + H2O [cytosol] + 1,2-dioctadecanoyl-sn-glycerol 3-phosphate [cytosol] => ADP [cytosol] + H+ [cytosol] + 1,2-dioctadecanoyl-sn-glycerol 3-phosphate [periplasm] + Phosphate [cytosol] | several | - | k141_100_28 | -
Phosphatidate transport via ABC system (n-C18:1, periplasm) | ATP [cytosol] + H2O [cytosol] + 1,2-dioctadec-11-enoyl-sn-glycerol 3-phosphate [cytosol] => ADP [cytosol] + H+ [cytosol] + 1,2-dioctadec-11-enoyl-sn-glycerol 3-phosphate [periplasm] + Phosphate [cytosol] | several | - | k141_100_28 | -
Phosphatidylethanolamine transport via ABC system (n-C12:0, periplasm) | ATP [cytosol] + H2O [cytosol] + Phosphatidylethanolamine (didodecanoyl, n-C12:0) [cytosol] => ADP [cytosol] + H+ [cytosol] + Phosphatidylethanolamine (didodecanoyl, n-C12:0) [periplasm] + Phosphate [cytosol] | several | - | k141_100_28 | -
Phosphatidylethanolamine transport via ABC system (n-C14:0, periplasm) | ATP [cytosol] + H2O [cytosol] + Phosphatidylethanolamine (ditetradecanoyl, n-C14:0) [cytosol] => ADP [cytosol] + H+ [cytosol] + Phosphatidylethanolamine (ditetradecanoyl, n-C14:0) [periplasm] + Phosphate [cytosol] | several | - | k141_100_28 | -
Phosphatidylethanolamine transport via ABC system (n-C14:1, periplasm) | ATP [cytosol] + H2O [cytosol] + Phosphatidylethanolamine (ditetradec-7-enoyl, n-C14:1) [cytosol] => ADP [cytosol] + H+ [cytosol] + Phosphatidylethanolamine (ditetradec-7-enoyl, n-C14:1) [periplasm] + Phosphate [cytosol] | several | - | k141_100_28 | -
Phosphatidylethanolamine transport via ABC system (n-C16:0, periplasm) | ATP [cytosol] + H2O [cytosol] + Phosphatidylethanolamine (dihexadecanoyl, n-C16:0) [cytosol] => ADP [cytosol] + H+ [cytosol] + Phosphatidylethanolamine (dihexadecanoyl, n-C16:0) [periplasm] + Phosphate [cytosol] | several | - | k141_100_28 | -
Phosphatidylethanolamine transport via ABC system (n-C16:1, periplasm) | ATP [cytosol] + H2O [cytosol] + Phosphatidylethanolamine (dihexadec-9enoyl, n-C16:1) [cytosol] => ADP [cytosol] + H+ [cytosol] + Phosphatidylethanolamine (dihexadec-9enoyl, n-C16:1) [periplasm] + Phosphate [cytosol] | several | - | k141_100_28 | -
Phosphatidylethanolamine transport via ABC system (n-C18:0, periplasm) | ATP [cytosol] + H2O [cytosol] + Phosphatidylethanolamine (dioctadecanoyl, n-C18:0) [cytosol] => ADP [cytosol] + H+ [cytosol] + Phosphatidylethanolamine (dioctadecanoyl, n-C18:0) [periplasm] + Phosphate [cytosol] | several | - | k141_100_28 | -
Phosphatidylethanolamine transport via ABC system (n-C18:1, periplasm) | ATP [cytosol] + H2O [cytosol] + Phosphatidylethanolamine (dioctadec-11-enoyl, n-C18:1) [cytosol] => ADP [cytosol] + H+ [cytosol] + Phosphatidylethanolamine (dioctadec-11-enoyl, n-C18:1) [periplasm] + Phosphate [cytosol] | several | - | k141_100_28 | -
Phosphatidylglycerol transport via ABC system (n-C12:0, periplasm) | ATP [cytosol] + H2O [cytosol] + Phosphatidylglycerol (didodecanoyl, n-C12:0) [cytosol] => ADP [cytosol] + H+ [cytosol] + Phosphatidylglycerol (didodecanoyl, n-C12:0) [periplasm] + Phosphate [cytosol] | several | - | k141_100_28 | -
Phosphatidylglycerol transport via ABC system (n-C14:0, periplasm) | ATP [cytosol] + H2O [cytosol] + Phosphatidylglycerol (ditetradecanoyl, n-C14:0) [cytosol] => ADP [cytosol] + H+ [cytosol] + Phosphatidylglycerol (ditetradecanoyl, n-C14:0) [periplasm] + Phosphate [cytosol] | several | - | k141_100_28 | -
Phosphatidylglycerol transport via ABC system (n-C14:1, periplasm) | ATP [cytosol] + H2O [cytosol] + Phosphatidylglycerol (ditetradec-7-enoyl, n-C14:1) [cytosol] => ADP [cytosol] + H+ [cytosol] + Phosphatidylglycerol (ditetradec-7-enoyl, n-C14:1) [periplasm] + Phosphate [cytosol] | several | - | k141_100_28 | -
Phosphatidylglycerol transport via ABC system (n-C16:0, periplasm) | ATP [cytosol] + H2O [cytosol] + Phosphatidylglycerol (dihexadecanoyl, n-C16:0) [cytosol] => ADP [cytosol] + H+ [cytosol] + Phosphatidylglycerol (dihexadecanoyl, n-C16:0) [periplasm] + Phosphate [cytosol] | several | - | k141_100_28 | -
Phosphatidylglycerol transport via ABC system (n-C16:1, periplasm) | ATP [cytosol] + H2O [cytosol] + Phosphatidylglycerol (dihexadec-9-enoyl, n-C16:1) [cytosol] => ADP [cytosol] + H+ [cytosol] + Phosphatidylglycerol (dihexadec-9-enoyl, n-C16:1) [periplasm] + Phosphate [cytosol] | several | - | k141_100_28 | -
Phosphatidylglycerol transport via ABC system (n-C18:0, periplasm) | ATP [cytosol] + H2O [cytosol] + Phosphatidylglycerol (dioctadecanoyl, n-C18:0) [cytosol] => ADP [cytosol] + H+ [cytosol] + Phosphatidylglycerol (dioctadecanoyl, n-C18:0) [periplasm] + Phosphate [cytosol] | several | - | k141_100_28 | -
Phosphatidylglycerol transport via ABC system (n-C18:1, periplasm) | ATP [cytosol] + H2O [cytosol] + Phosphatidylglycerol (dioctadec-11-enoyl, n-C18:1) [cytosol] => ADP [cytosol] + H+ [cytosol] + Phosphatidylglycerol (dioctadec-11-enoyl, n-C18:1) [periplasm] + Phosphate [cytosol] | several | - | k141_100_28 | -
Phosphatidylglycerophosphate transport via ABC system (n-C12:0, periplasm) | ATP [cytosol] + H2O [cytosol] + Phosphatidylglycerophosphate (didodecanoyl, n-C12:0) [cytosol] => ADP [cytosol] + H+ [cytosol] + Phosphatidylglycerophosphate (didodecanoyl, n-C12:0) [periplasm] + Phosphate [cytosol] | several | - | k141_100_28 | -
Phosphatidylglycerophosphate transport via ABC system (n-C14:0, periplasm) | ATP [cytosol] + H2O [cytosol] + Phosphatidylglycerophosphate (ditetradecanoyl, n-C14:0) [cytosol] => ADP [cytosol] + H+ [cytosol] + Phosphatidylglycerophosphate (ditetradecanoyl, n-C14:0) [periplasm] + Phosphate [cytosol] | several | - | k141_100_28 | -
Phosphatidylglycerophosphate transport via ABC system (n-C14:1, periplasm) | ATP [cytosol] + H2O [cytosol] + Phosphatidylglycerophosphate (ditetradec-7-enoyl, n-C14:1) [cytosol] => ADP [cytosol] + H+ [cytosol] + Phosphatidylglycerophosphate (ditetradec-7-enoyl, n-C14:1) [periplasm] + Phosphate [cytosol] | several | - | k141_100_28 | -
Phosphatidylglycerophosphate transport via ABC system (n-C16:0, periplasm) | ATP [cytosol] + H2O [cytosol] + Phosphatidylglycerophosphate (dihexadecanoyl, n-C16:0) [cytosol] => ADP [cytosol] + H+ [cytosol] + Phosphatidylglycerophosphate (dihexadecanoyl, n-C16:0) [periplasm] + Phosphate [cytosol] | several | - | k141_100_28 | -
Phosphatidylglycerophosphate transport via ABC system (n-C16:1, periplasm) | ATP [cytosol] + H2O [cytosol] + Phosphatidylglycerophosphate (dihexadec-9-enoyl, n-C16:1) [cytosol] => ADP [cytosol] + H+ [cytosol] + Phosphatidylglycerophosphate (dihexadec-9-enoyl, n-C16:1) [periplasm] + Phosphate [cytosol] | several | - | k141_100_28 | -
Phosphatidylglycerophosphate transport via ABC system (n-C18:0, periplasm) | ATP [cytosol] + H2O [cytosol] + Phosphatidylglycerophosphate (dioctadecanoyl, n-C18:0) [cytosol] => ADP [cytosol] + H+ [cytosol] + Phosphatidylglycerophosphate (dioctadecanoyl, n-C18:0) [periplasm] + Phosphate [cytosol] | several | - | k141_100_28 | -
Phosphatidylglycerophosphate transport via ABC system (n-C18:1, periplasm) | ATP [cytosol] + H2O [cytosol] + Phosphatidylglycerophosphate (dioctadec-11-enoyl, n-C18:1) [cytosol] => ADP [cytosol] + H+ [cytosol] + Phosphatidylglycerophosphate (dioctadec-11-enoyl, n-C18:1) [periplasm] + Phosphate [cytosol] | several | - | k141_100_28 | -
Phosphate transport in via three Na+ symporter (periplasm) | 3 Sodium [periplasm] + Phosphate [periplasm] => 3 Sodium [cytosol] + Phosphate [cytosol] | several | - | k141_17_13 | -
Inorganic diphosphatase (one proton translocation) (periplasm) | H2O [cytosol] + Diphosphate [cytosol] => H+ [periplasm] + 2 Phosphate [cytosol] | several | 3.6.1.1 | k141_100_2 | -
L-Prolinylglycine (Pro-Gly) transport via ABC system (periplasm) | ATP [cytosol] + H2O [cytosol] + L-Prolinylglycine [periplasm] => ADP [cytosol] + H+ [cytosol] + Phosphate [cytosol] + L-Prolinylglycine [cytosol] | several | - | k141_31_138 | -
L-proline transport via ABC system (periplasm) | ATP [cytosol] + H2O [cytosol] + L-Proline [periplasm] => ADP [cytosol] + H+ [cytosol] + Phosphate [cytosol] + L-Proline [cytosol] | several | - | k141_101_7 or k141_106_34 or k141_27_8 or (k141_101_6 and k141_101_7) or (k141_101_5 and k141_101_6 and k141_101_7) | -
Putrescine transport via ABC system (periplasm) | ATP [cytosol] + H2O [cytosol] + Putrescine [periplasm] => ADP [cytosol] + H+ [cytosol] + Phosphate [cytosol] + Putrescine [cytosol] | several | 3.6.3.31 | k141_3_6 or (k141_103_32 and k141_3_4) or (k141_3_4 and k141_3_6) or (k141_3_5 and k141_3_6) or (k141_103_32 and k141_3_4 and k141_3_5) or (k141_3_4 and k141_3_5 and k141_3_6) or (k141_3_4 and k141_3_5 and k141_73_15) | -
P methyltoluene passive diffusion | P-methyltoluene [periplasm] => P-methyltoluene [cytosol] | several | - | - | -
R 3 Hydroxyphenyl acid transport diffusion C100   periplasm | 3 Hydroxy 10 phenyldecanoic acid [periplasm] <=> 3 Hydroxy 10 phenyldecanoic acid [cytosol] | several | - | - | -
R 3 Hydroxyphenyl acid transport diffusion C50   periplasm | 3 Hydroxy 5 phenylpentanoic acic [periplasm] <=> 3 Hydroxy 5 phenylpentanoic acic [cytosol] | several | - | - | -
R 3 Hydroxyphenyl acid transport diffusion C60   periplasm | 3 Hydroxy 6 phenylhexanoic acid [periplasm] <=> 3 Hydroxy 6 phenylhexanoic acid [cytosol] | several | - | - | -
R 3 Hydroxyphenyl acid transport diffusion C70   periplasm | 3 Hydroxy 7 phenylheptanoic acid [periplasm] <=> 3 Hydroxy 7 phenylheptanoic acid [cytosol] | several | - | - | -
R 3 Hydroxyphenyl acid transport diffusion C80   periplasm | 3 Hydroxy 8 phenyloctanoic acid [periplasm] <=> 3 Hydroxy 8 phenyloctanoic acid [cytosol] | several | - | - | -
R 3 Hydroxyphenyl acid transport diffusion C90   periplasm | 3 Hydroxy 9 phenylnonanoic acid [periplasm] <=> 3 Hydroxy 9 phenylnonanoic acid [cytosol] | several | - | - | -
D-ribose transport via ABC system (periplasm) | ATP [cytosol] + H2O [cytosol] + D-Ribose [periplasm] => ADP [cytosol] + H+ [cytosol] + Phosphate [cytosol] + D-Ribose [cytosol] | several | 3.6.3.17 | k141_100_7 or k141_108_201 or k141_74_7 | -
L-rhamnose transport via proton symport (periplasm) | H+ [periplasm] + L-Rhamnose [periplasm] => H+ [cytosol] + L-Rhamnose [cytosol] | several | - | k141_2_87 | -
Salmochelin S4 transport via ABC system periplasm | ATP [cytosol] + H2O [cytosol] + Salmochelin-S4 [cytosol] => ADP [cytosol] + H+ [cytosol] + Phosphate [cytosol] + Salmochelin-S4 [periplasm] | several | - | k141_100_28 | -
Sulfite transport via ABC system (periplasm) | ATP [cytosol] + H2O [cytosol] + Sulfite [periplasm] => ADP [cytosol] + H+ [cytosol] + Phosphate [cytosol] + Sulfite [cytosol] | several | - | k141_33_8 | -
Sulfate transport via sodium symport | Sodium [periplasm] + Sulfate [periplasm] => Sodium [cytosol] + Sulfate [cytosol] | several | - | k141_74_31 | -
Sucrose transport via PEP:Pyr  (periplasm) | Phosphoenolpyruvate [cytosol] + Sucrose [periplasm] => Pyruvate [cytosol] + Sucrose 6-phosphate [cytosol] | several | - | k141_97_42 | -
D-tartrate transport via proton symport (3 H) (periplasm) | 3 H+ [periplasm] + D-tartrate [periplasm] => 3 H+ [cytosol] + D-tartrate [cytosol] | several | - | k141_37_7 | -
Thymidine transport in via proton symport (periplasm) | H+ [periplasm] + Thymidine [periplasm] => H+ [cytosol] + Thymidine [cytosol] | several | - | k141_112_129 | -
L-threonine transport via ABC system (periplasm) | ATP [cytosol] + H2O [cytosol] + L-Threonine [periplasm] => ADP [cytosol] + H+ [cytosol] + Phosphate [cytosol] + L-Threonine [cytosol] | several | - | k141_33_6 or (k141_33_6 and k141_74_7) | -
Trinitrotoluene transport via diffusion  periplasm to cytosol  irreversible | 2 4 6 Trinitrotoluene [periplasm] => 2 4 6 Trinitrotoluene [cytosol] | several | - | - | -
Toluene transport via diffusion | Toluene [periplasm] => Toluene [cytosol] | several | - | - | -
Trehalose transport via PEP:Pyr PTS (periplasm) | Phosphoenolpyruvate [cytosol] + Trehalose [periplasm] => Pyruvate [cytosol] + Alpha,alpha'-Trehalose 6-phosphate [cytosol] | several | 2.7.1.69 | k141_97_42 | -
Tetracycline transport | H+ [periplasm] + Tetracycline [periplasm] => H+ [cytosol] + Tetracycline [cytosol] | several | - | - | -
Uric acid transporter | H+ [periplasm] + Urate [periplasm] => H+ [cytosol] + Urate [cytosol] | several | - | k141_2_26 | -
Uracil transport in via proton symport (periplasm) | H+ [periplasm] + Uracil [periplasm] => H+ [cytosol] + Uracil [cytosol] | several | - | k141_2_26 or k141_43_121 | -
Urea transport via facilitate diffusion (periplasm) | Urea [periplasm] <=> Urea [cytosol] | several | - | k141_82_165 | -
Uridine transport in via proton symport (periplasm) | H+ [periplasm] + Uridine [periplasm] => H+ [cytosol] + Uridine [cytosol] | several | - | k141_112_129 | -
L-valine transport via ABC system (periplasm) | ATP [cytosol] + H2O [cytosol] + L-Valine [periplasm] => ADP [cytosol] + H+ [cytosol] + Phosphate [cytosol] + L-Valine [cytosol] | several | - | k141_27_8 or k141_33_6 or (k141_106_34 and k141_33_6) or (k141_33_6 and k141_74_7) | -
Xanthine transport in via proton symport (periplasm) | H+ [periplasm] + Xanthine [periplasm] => H+ [cytosol] + Xanthine [cytosol] | several | - | k141_2_26 or k141_43_121 | -
Xanthosine transport via proton symport (periplasm) | H+ [periplasm] + Xanthosine [periplasm] => H+ [cytosol] + Xanthosine [cytosol] | several | - | k141_112_129 | -
D-xylose transport in via proton symport (periplasm) | H+ [periplasm] + D-Xylose [periplasm] => H+ [cytosol] + D-Xylose [cytosol] | several | - | k141_112_65 or k141_31_283 | -
4-hydroxybenzoate transport out via antiporter | 4-Hydroxybenzoate [cytosol] + H+ [periplasm] => 4-Hydroxybenzoate [periplasm] + H+ [cytosol] | several | - | k141_64_5 | -
UHBZ1t LPAREN pp RPAREN | 4-Hydroxybenzoate [periplasm] + H+ [periplasm] => 4-Hydroxybenzoate [cytosol] + H+ [cytosol] | several | - | - | -
Autoinducer-2 ABC transporter | ATP [cytosol] + H2O [cytosol] + (2R,4S)-2-methyl-2,3,3,4-tetrahydroxytetrahydrofuran [periplasm] => ADP [cytosol] + H+ [cytosol] + (2R,4S)-2-methyl-2,3,3,4-tetrahydroxytetrahydrofuran [cytosol] + Phosphate [cytosol] | several | - | k141_74_7 | -
Quorum signal AI-2 exporter | (2R,4S)-2-methyl-2,3,3,4-tetrahydroxytetrahydrofuran [cytosol] => (2R,4S)-2-methyl-2,3,3,4-tetrahydroxytetrahydrofuran [periplasm] | several | - | - | -
L-arabinose transport via ABC system (periplasm) | L-Arabinose [periplasm] + ATP [cytosol] + H2O [cytosol] => ADP [cytosol] + L-Arabinose [cytosol] + H+ [cytosol] + Phosphate [cytosol] | several | 3.6.3.17 | k141_108_201 or k141_79_181 | -
L-arabinose transport via proton antiport (periplasm) | L-Arabinose [cytosol] + H+ [periplasm] => L-Arabinose [periplasm] + H+ [cytosol] | several | - | k141_59_28 | -
L-arabinose transport via proton symport (periplasm) | L-Arabinose [periplasm] + H+ [periplasm] => L-Arabinose [cytosol] + H+ [cytosol] | several | - | k141_78_94 | -
Arsenate reversible transport via symport (periplasm) | Arsenate [periplasm] + H+ [periplasm] => Arsenate [cytosol] + H+ [cytosol] | several | - | k141_9_51 | -
Arsenate transporter via sodium antiport (periplasm) | Arsenate [cytosol] + Sodium [periplasm] => Arsenate [periplasm] + Sodium [cytosol] | several | - | k141_31_274 | -
Cadmium (Cd+2) transport out via proton antiport (periplasm) | Cadmium [cytosol] + H+ [periplasm] + Potassium [periplasm] => Cadmium [periplasm] + H+ [cytosol] + Potassium [cytosol] | several | - | k141_33_135 or (k141_108_205 and k141_43_127) | -
Ammonium transport out via K+ antiport (periplasm) | Potassium [cytosol] + Ammonium [periplasm] => Potassium [periplasm] + Ammonium [cytosol] | several | - | k141_74_26 | -
Cobalt transport out via proton antiporter (periplasm) | Co2+ [cytosol] + H+ [periplasm] + Potassium [periplasm] => Co2+ [periplasm] + H+ [cytosol] + Potassium [cytosol] | several | - | k141_33_135 or (k141_108_205 and k141_43_127) | -
Iron(II) transport out via antiport (periplasm) | Fe2+ [cytosol] + H+ [periplasm] + Potassium [periplasm] => Fe2+ [periplasm] + H+ [cytosol] + Potassium [cytosol] | several | - | k141_33_135 or (k141_108_205 and k141_43_127) | -
Iron (II) transport via ABC system (GTP) (periplasm) | Fe2+ [periplasm] + GTP [cytosol] + H2O [cytosol] => Fe2+ [cytosol] + GDP [cytosol] + H+ [cytosol] + Phosphate [cytosol] | several | - | k141_103_199 | -
H+/K+ gastric/non-gastric P-ATPase and ABC ATPase (periplasm) | ATP [cytosol] + H2O [cytosol] + Potassium [periplasm] => ADP [cytosol] + H+ [periplasm] + Potassium [cytosol] + Phosphate [cytosol] | several | 3.6.3.10, 3.6.3.12 | k141_26_1 and k141_26_2 and k141_26_3 | -
Nickel transport out via antiport (periplasm) | H+ [periplasm] + Potassium [periplasm] + Nickel [cytosol] => H+ [cytosol] + Potassium [cytosol] + Nickel [periplasm] | several | - | k141_33_135 or (k141_108_205 and k141_43_127) | -
Zinc transport out via antiport (periplasm) | H+ [periplasm] + Potassium [periplasm] + Zinc [cytosol] => H+ [cytosol] + Potassium [cytosol] + Zinc [periplasm] | several | - | k141_33_135 or (k141_108_205 and k141_43_127) | -
D-carnitine transport via ABC system (periplasm) | ATP [cytosol] + D-Carnitine [periplasm] + H2O [cytosol] => ADP [cytosol] + D-Carnitine [cytosol] + H+ [cytosol] + Phosphate [cytosol] | several | - | (k141_101_6 and k141_101_7) or (k141_101_5 and k141_101_6 and k141_101_7) | -
L-carnitine/D-carnitine antiporter (periplasm) | D-Carnitine [cytosol] + L-Carnitine [periplasm] => D-Carnitine [periplasm] + L-Carnitine [cytosol] | several | - | - | -
Chromate transport via ABC system (periplasm) | ATP [cytosol] + Chromate [periplasm] + H2O [cytosol] => ADP [cytosol] + Chromate [cytosol] + H+ [cytosol] + Phosphate [cytosol] | several | - | k141_33_8 | -
Chromate transport out via proton antiport (cytoplasm to periplasm) | Chromate [cytosol] + H+ [periplasm] => Chromate [periplasm] + H+ [cytosol] | several | - | k141_89_10 | -
L-cysteine export via ABC system (cytoplasm to periplasm) | ATP [cytosol] + L-Cysteine [cytosol] + H2O [cytosol] => ADP [cytosol] + L-Cysteine [periplasm] + H+ [cytosol] + Phosphate [cytosol] | several | 3.6.3.21 | k141_100_28 or k141_112_170 or (k141_100_28 and k141_10_23) or (k141_10_23 and k141_112_170) or (k141_10_23 and k141_3_21) | -
L-cysteine uptake via ABC system (periplasm) | ATP [cytosol] + L-Cysteine [periplasm] + H2O [cytosol] => ADP [cytosol] + L-Cysteine [cytosol] + H+ [cytosol] + Phosphate [cytosol] | several | 3.6.3.21 | k141_100_7 | -
D-arabinose transport via ABC system (periplasm) | D Arabinose [periplasm] + ATP [cytosol] + H2O [cytosol] => ADP [cytosol] + D Arabinose [cytosol] + H+ [cytosol] + Phosphate [cytosol] | several | - | k141_79_181 | -
D-arabinose transport via proton antiport (periplasm) | D Arabinose [cytosol] + H+ [periplasm] => D Arabinose [periplasm] + H+ [cytosol] | several | - | k141_59_28 | -
D-arabinose transport via proton symport (periplasm) | D Arabinose [periplasm] + H+ [periplasm] => D Arabinose [cytosol] + H+ [cytosol] | several | - | k141_78_94 | -
Glycine betaine transport via ABC system (periplasm) | ATP [cytosol] + Glycine betaine [periplasm] + H2O [cytosol] => ADP [cytosol] + Glycine betaine [cytosol] + H+ [cytosol] + Phosphate [cytosol] | several | - | k141_101_7 or (k141_101_6 and k141_101_7) or (k141_101_5 and k141_101_6 and k141_101_7) | -
Glycine betaine transport via proton antiport (periplasm) | Glycine betaine [cytosol] + H+ [periplasm] => Glycine betaine [periplasm] + H+ [cytosol] | several | - | - | -
Glycine transport in via sodium symport (periplasm) | Glycine [periplasm] + Sodium [periplasm] => Glycine [cytosol] + Sodium [cytosol] | several | - | k141_2_29 | -
Glycine transport via facillitated diffusion | Glycine [cytosol] <=> Glycine [periplasm] | several | - | k141_82_165 | -
Glutathione export via ABC system (cytoplasm to periplasm) | ATP [cytosol] + Reduced glutathione [cytosol] + H2O [cytosol] => ADP [cytosol] + Reduced glutathione [periplasm] + H+ [cytosol] + Phosphate [cytosol] | several | - | k141_100_28 or k141_112_170 or (k141_100_28 and k141_10_23) or (k141_10_23 and k141_112_170) or (k141_10_23 and k141_3_21) | -
Reduced glutathione via ABC system (periplasm) | ATP [cytosol] + Reduced glutathione [periplasm] + H2O [cytosol] => ADP [cytosol] + Reduced glutathione [cytosol] + H+ [cytosol] + Phosphate [cytosol] | several | - | k141_57_58 | -
L-lysine transport via ABC system (periplasm) | ATP [cytosol] + H2O [cytosol] + L-Lysine [periplasm] => ADP [cytosol] + H+ [cytosol] + L-Lysine [cytosol] + Phosphate [cytosol] | several | 3.6.3.21 | k141_100_7 or k141_33_8 | -
L-lysine transport out via proton antiport (cytoplasm to periplasm) | H+ [periplasm] + L-Lysine [cytosol] => H+ [cytosol] + L-Lysine [periplasm] | several | - | k141_43_85 | -
Melibiose transport in via symport (periplasm) | H+ [periplasm] + Melibiose [periplasm] => H+ [cytosol] + Melibiose [cytosol] | several | - | - | -
Melibiose transport in via antiport (periplasm) | H+ [periplasm] + Melibiose [cytosol] => H+ [cytosol] + Melibiose [periplasm] | several | - | k141_59_28 | -
Manganese transport in via permease (no H+) | Manganese [cytosol] => Manganese [periplasm] | several | - | k141_48_17 | -
Manganese (Mn+2) transport in via proton symport (periplasm) | H+ [periplasm] + Manganese [periplasm] => H+ [cytosol] + Manganese [cytosol] | several | - | k141_24_14 or k141_97_59 | -
Protoheme transport via ABC system  periplasm to cytosol | ATP [cytosol] + H2O [cytosol] + Protoheme [periplasm] => ADP [cytosol] + H+ [cytosol] + Protoheme [cytosol] + Phosphate [cytosol] | several | - | k141_106_87 and k141_108_264 | -
Protoheme transport via ABC system (periplasm) | ATP [cytosol] + H2O [cytosol] + Protoheme [cytosol] => ADP [cytosol] + H+ [cytosol] + Protoheme [periplasm] + Phosphate [cytosol] | several | 3.6.3.41 | k141_57_58 | -
Spermidine transport via ABC system (periplasm) | ATP [cytosol] + H2O [cytosol] + Spermidine [periplasm] => ADP [cytosol] + H+ [cytosol] + Phosphate [cytosol] + Spermidine [cytosol] | several | 3.6.3.31 | k141_3_6 or (k141_3_4 and k141_3_6) or (k141_3_5 and k141_3_6) or (k141_3_4 and k141_3_5 and k141_3_6) | -
Spermidine transport out via proton antiport (periplasm) | H+ [periplasm] + Spermidine [cytosol] => H+ [cytosol] + Spermidine [periplasm] | several | - | - | -

Subsystem: Transport, Inner Membrane